# Cardiolipin Biosynthesis CL(8:0/13:0/i-20:0/24:0) (SMP0671303)

Organism: Rattus norvegicus
Category: Metabolite Pathway / Metabolic
Propagated by homology from SMP0228809

## Description
Cardiolipin (CL) is an important component of the inner mitochondrial membrane where it constitutes about 20% of the total lipid composition. It is essential for the optimal function of numerous enzymes that are involved in mitochondrial energy metabolism (Wikipedia). Cardiolipin biosynthesis occurs mainly in the mitochondria, but there also exists an alternative synthesis route for CDP-diacylglycerol that takes place in the endoplasmic reticulum. This second route may supplement this pathway. All membrane-localized enzymes are coloured dark green in the image. First, dihydroxyacetone phosphate (or glycerone phosphate) from glycolysis is used by the cytosolic enzyme glycerol-3-phosphate dehydrogenase [NAD(+)] to synthesize sn-glycerol 3-phosphate. Second, the mitochondrial outer membrane enzyme glycerol-3-phosphate acyltransferase esterifies an acyl-group to the sn-1 position of sn-glycerol 3-phosphate to form 1-acyl-sn-glycerol 3-phosphate (lysophosphatidic acid or LPA). Third, the enzyme 1-acyl-sn-glycerol-3-phosphate acyltransferase converts LPA into phosphatidic acid (PA or 1,2-diacyl-sn-glycerol 3-phosphate) by esterifying an acyl-group to the sn-2 position of the glycerol backbone. PA is then transferred to the inner mitochondrial membrane to continue cardiolipin synthesis. Fourth, magnesium-dependent phosphatidate cytidylyltransferase catalyzes the conversion of PA into CDP-diacylglycerol. Fifth, CDP-diacylglycerol--glycerol-3-phosphate 3-phosphatidyltransferase synthesizes phosphatidylglycerophosphate (PGP). Sixth, phosphatidylglycerophosphatase and protein-tyrosine phosphatase dephosphorylates PGP to form phosphatidylglycerol (PG). Last, cardiolipin synthase catalyzes the synthesis of cardiolipin by transferring a phosphatidyl group from a second CDP-diacylglycerol to PG. It requires a divalent metal cation cofactor.

## References
PMID 15057822, PMID 22673903, PMID 15489334, PMID 15632090